Path2Models BMID000000140524: Glucosinolate biosynthesis
Organism: Chitinophaga pinensis (strain ATCC 43595 / DSM 2588 / NCIB 11800 / UQM 2034)
3 reactions and 5 genes.
The model assigns no subsystems; reactions are grouped by the KEGG pathway of their KEGG reaction, so a group may be only a fragment of its pathway. Arrows are two-way because the pipeline did not curate directions.

reaction | equation | compartment | EC | gene rule | PMID
MNXR32586_i: L-Valine:2-oxoglutarate aminotransferase | 3-methyl-2-oxobutanoate + L-glutamate ⇌ L-valine zwitterion + 2-oxoglutarate | intracellular | 2.6.1.42, 2.6.1.6 | Cpin_1604 or Cpin_1919 or Cpin_6961 or MetaCyc_GHYR_1649_MONOMER or MetaCyc_GHYR_1973_MONOMER | -
MNXR31743_i: L-Isoleucine:2-oxoglutarate aminotransferase | 2-oxoglutarate + L-isoleucine zwitterion ⇌ (S)-3-methyl-2-oxovalerate + L-glutamate | intracellular | 2.6.1.42, 2.6.1.67 | Cpin_1604 or Cpin_1919 or Cpin_6961 or MetaCyc_GHYR_1649_MONOMER or MetaCyc_GHYR_1973_MONOMER | -
MNXR31792_i: L-Leucine:2-oxoglutarate aminotransferase | 4-methyl-2-oxopentanoate + L-glutamate ⇌ L-leucine zwitterion + 2-oxoglutarate | intracellular | 2.6.1.42, 2.6.1.6, 2.6.1.67 | Cpin_1604 or Cpin_1919 or Cpin_6961 or MetaCyc_GHYR_1649_MONOMER or MetaCyc_GHYR_1973_MONOMER | -

Genes: Cpin_1604, Cpin_1919, Cpin_6961, MetaCyc_GHYR_1649_MONOMER, MetaCyc_GHYR_1973_MONOMER